Path2Models BMID000000141407: Reactions with no subsystem (part 2 of 4)
Organism: Nitrosomonas europaea (strain ATCC 19718 / NBRC 14298)
634 reactions and 384 genes.

160. MNXR62641_i, EC 2.5.1.3
   2 H(+) + 2-Methyl-4-amino-5-hydroxymethylpyrimidine diphosphate + (R,Z)- 2-(2-carboxy-4-methylthiazol-5(2H)-ylidene)ethyl phosphate <=> diphosphate(3-) + CO(2) + thiamine(1+) monophosphate(2-)  (intracellular)
   Genes: MetaCyc_GJNO_1454_MONOMER

161. 2-Oxoglutarate dehydrogenase complex (MNXR595_i), EC 1.2.1.52, 1.2.4.2, 1.8.1.4, 2.3.1.61
   CoA + 2-oxoglutarate + NAD(+) <=> NADH(2-) + CO(2) + succinyl-CoA(5-)  (intracellular)
   Genes: NE0774 or NE2157 or NE2319 or NE2374 or NE2375

162. 2-oxoglutarate:[dihydrolipoyllysine-residue succinyltransferase]-lipoyllysine 2-oxidoreductase (decarboxylating, acceptor-succinylating) (MNXR48458_i), EC 1.2.4.2
   2 H(+) + 2-oxoglutarate + Enzyme N6-(lipoyl)lysine <=> CO(2) + [Dihydrolipoyllysine-residue succinyltransferase] S-succinyldihydrolipoyllysine  (intracellular)
   Genes: NE0774 or NE2157 or NE2319 or NE2374 or NE2375

163. RXN-13158.c (MNXR5662_i), EC 1.1.1.85
   NAD(+) + (2R,3S)-3-isopropylmalate(2-) <=> NADH(2-) + CO(2) + 4-methyl-2-oxopentanoate  (intracellular)
   Genes: NE0688 or MetaCyc_GJNO_708_MONOMER

164. R03758 (MNXR731_i), EC 1.1.1.103
   2 H(+) + L-2-amino-3-oxobutanoate <=> ammonioacetone + CO(2)  (intracellular)

165. MNXR22886_i, EC 4.1.1.72
   H(+) + 3-methyl-2-oxobutanoate <=> CO(2) + isobutyraldehyde  (intracellular)
   Genes: MetaCyc_GJNO_1352_MONOMER

166. MNXR22890_i, EC 1.1.1.1
   H(+) + NADH(2-) + isobutyraldehyde <=> isobutanol + NAD(+)  (intracellular)
   Genes: MetaCyc_GJNO_640_MONOMER or MetaCyc_GJNO_842_MONOMER

167. L-Histidinol:NAD+ oxidoreductase (MNXR2968_i), EC 1.1.1.23
   3 H(+) + 2 NADH(2-) + L-histidine zwitterion <=> L-histidinol(1+) + H2O + 2 NAD(+)  (intracellular)
   Genes: NE0872 or MetaCyc_GJNO_894_MONOMER

168. MNXR62675_i, EC 1.2.1.-
   H(+) + NADH(2-) + propanoyl-CoA <=> CoA + NAD(+) + propanal  (intracellular)

169. 4-(phosphonooxy)threonine:NAD oxidoreductase (MNXR16307_i), EC 1.1.1.262
   NADH(2-) + 3-ammonio-2-oxopropyl phosphate(1-) + CO(2) <=> 4-(phosphonooxy)-L-threonine + NAD(+)  (intracellular)
   Genes: MetaCyc_GJNO_905_MONOMER

170. MNXR64215_i, EC 1.1.1.-
   H2O + 2 NAD(+) + UDP-N-acetyl-alpha-D-mannosamine <=> 3 H(+) + 2 NADH(2-) + UDP-N-acetyl-beta-D-mannosaminouronate  (intracellular)
   Genes: MetaCyc_GJNO_2321_MONOMER

171. MNXR56888_i, EC 2.4.1.180
   H(+) + UDP + beta-D-ManNAcA-(1->4)-alpha-D-GlcNAc-1-diphospho-ditrans,octacis-undecaprenol <=> N-acetyl-D-glucosaminyldiphospho-ditrans,octacis-undecaprenol + UDP-N-acetyl-beta-D-mannosaminouronate  (intracellular)

172. UDP-N-acetyl-D-glucosamine:undecaprenyl-phosphate N-acetyl-D-glucosamine phosphotransferase (MNXR39721_i), EC 2.7.8.33
   UDP-N-acetyl-alpha-D-glucosamine(2-) + ditrans,octacis-undecaprenyl phosphate <=> N-acetyl-D-glucosaminyldiphospho-ditrans,octacis-undecaprenol + UMP(2-)  (intracellular)
   Genes: MetaCyc_GJNO_2326_MONOMER

173. MNXR37391_i, EC 2.7.8.13
   ditrans,octacis-undecaprenyl phosphate + UDP-N-acetylmuramoyl-L-alanyl-γ-D-glutamyl-L-lysyl-D-alanine <=> N-acetylmuramoyl-L-alanyl-γ-D-glutamyl-L-lysyl- D-alanyl-diphosphoundecaprenol + UMP(2-)  (intracellular)
   Genes: MetaCyc_GJNO_1011_MONOMER

174. MNXR62354_i, EC 2.4.1.227
   H(+) + N-acetylmuramoyl-L-alanyl-D-glutamyl-L-lysyl-D-alanine-diphosphoundecaprenyl-N-acetylglucosamine + UDP <=> N-acetylmuramoyl-L-alanyl-γ-D-glutamyl-L-lysyl- D-alanyl-diphosphoundecaprenol + UDP-N-acetyl-alpha-D-glucosamine(2-)  (intracellular)
   Genes: MetaCyc_GJNO_1014_MONOMER

175. MNXR62270_i, EC 2.4.1.227
   H(+) + N-acetylglucosamine--N-acetylmuramyl-(pentapeptide) pyrophosphoryl-decaprenol + UDP <=> N-acetylmuramoyl-pentapeptide-diphospho-decaprenol + UDP-N-acetyl-alpha-D-glucosamine(2-)  (intracellular)
   Genes: MetaCyc_GJNO_1014_MONOMER

176. MNXR62269_i, EC 2.7.8.-
   UDP-N-acetylmuramoyl-L-alanyl-D-glutamyl-6-carboxy-L-lysyl-D-alanyl-D-alanine + trans,octacis-decaprenyl phosphate <=> N-acetylmuramoyl-pentapeptide-diphospho-decaprenol + UMP(2-)  (intracellular)
   Genes: MetaCyc_GJNO_1011_MONOMER

177. MNXR36198_i, EC 2.7.8.13
   UDP-N-acetylmuramoyl-L-alanyl-gamma-D-glutamyl-L-lysyl-D-alanyl-D-alanine(3-) + ditrans,octacis-undecaprenyl phosphate <=> undecaprenyldiphosphonato-N-acetylmuramoyl-L-alanyl-D-gamma-glutamyl-L-lysyl-D-alanyl-D-alanine + UMP(2-)  (intracellular)
   Genes: MetaCyc_GJNO_1011_MONOMER

178. MNXR22908_i, EC 1.1.1.1
   H(+) + NADH(2-) + 2-methylbutanal <=> 2-methylbutan-1-ol + NAD(+)  (intracellular)
   Genes: MetaCyc_GJNO_640_MONOMER or MetaCyc_GJNO_842_MONOMER

179. RXN-13872
   NAD(+) <=> cyclic ADP-ribose: C15H20N5O13P2 + nicotinamide  (intracellular)

180. RXN-13873
   cyclic ADP-ribose: C15H20N5O13P2 + H2O <=> ADP-D-ribose + H(+)  (intracellular)

181. fluoroacetaldehyde:NAD+ oxidoreductase (MNXR8037_i), EC 1.2.1.69
   H2O + fluoroacetaldehyde + NAD(+) <=> 2 H(+) + NADH(2-) + fluoroacetate  (intracellular)

182. MNXR22689_i, EC 1.1.1.1
   H(+) + NADH(2-) + 3-indoleglycolaldehyde <=> NAD(+) + indole-3-glycol  (intracellular)
   Genes: MetaCyc_GJNO_640_MONOMER or MetaCyc_GJNO_842_MONOMER

183. MNXR21032_i, EC 1.1.1.1
   H(+) + NADH(2-) + (5-hydroxyindol-3-yl)acetaldehyde <=> NAD(+) + 5-hydroxytryptophol  (intracellular)
   Genes: MetaCyc_GJNO_640_MONOMER or MetaCyc_GJNO_842_MONOMER

184. 3-Methylbutanol:NAD(P) oxidoreductase (MNXR16261_i), EC 1.1.1.1, 1.1.1.265
   H(+) + NADH(2-) + 3-methylbutanal <=> isoamylol + NAD(+)  (intracellular)
   Genes: MetaCyc_GJNO_640_MONOMER or MetaCyc_GJNO_842_MONOMER

185. RXN66-478
   phytol + NAD(+) <=> phytenal: C20H38O + NADH(2-) + H(+)  (intracellular)
   Genes: MetaCyc_GJNO_640_MONOMER or MetaCyc_GJNO_842_MONOMER

186. MNXR21100_i, EC 1.1.1.1
   H(+) + NADH(2-) + 3-methoxy-4-hydroxyphenylglycolaldehyde <=> 3-methoxy-4-hydroxyphenylglycol + NAD(+)  (intracellular)
   Genes: MetaCyc_GJNO_640_MONOMER or MetaCyc_GJNO_842_MONOMER

187. Secondary_alcohol:NAD+ oxidoreductase (MNXR8926_i), EC 1.1.1.1, 1.1.1.-
   H(+) + NADH(2-) + ketone <=> a secondary alcohol + NAD(+)  (intracellular)
   Genes: MetaCyc_GJNO_640_MONOMER or MetaCyc_GJNO_842_MONOMER

188. MNXR61443_i, EC 1.1.1.178
   H(+) + NADH(2-) + 2-methylacetoacetyl-CoA(4-) <=> 2-methyl-3-hydroxybutyryl-CoA + NAD(+)  (intracellular)
   Genes: MetaCyc_GJNO_1679_MONOMER

189. MNXR64201_i, EC 4.2.1.17
   H2O + 2-methylbut-2-enoyl-CoA <=> 2-methyl-3-hydroxybutyryl-CoA  (intracellular)

190. (S)-3-methyl-2-oxopentanoate:NAD+ 2-oxidoreductase (CoA-methylbutanoylating) (MNXR32040_i), EC 1.2.1.-, 1.2.1.25
   CoA + (S)-3-methyl-2-oxovalerate + NAD(+) <=> NADH(2-) + CO(2) + 2-methylbutanoyl-CoA  (intracellular)
   Genes: MetaCyc_GJNO_2364_MONOMER

191. MNXR37192_i, EC 2.3.1.168
   2-methylbutanoyl-CoA + an [apo BCAA dehydrogenase E2 protein] N6-dihydrolipoyl-L-lysine <=> [lipoamide acyltransferase] N6-S-[2-methylbutanoyl]dihydrolipoyl-L-lysine + CoA  (intracellular)

192. MNXR20554_i, EC 1.2.4.4
   (S)-3-methyl-2-oxovalerate + an [apo BCAA dehydrogenase E2 protein] N6-lipoyl-L-lysine <=> [lipoamide acyltransferase] N6-S-[2-methylbutanoyl]dihydrolipoyl-L-lysine + CO(2)  (intracellular)

193. MNXR62640_i, EC 2.5.1.3
   2 H(+) + 2-Methyl-4-amino-5-hydroxymethylpyrimidine diphosphate + 2-(2-carboxy-4-methylthiazol-5-yl)ethyl phosphate <=> diphosphate(3-) + CO(2) + thiamine(1+) monophosphate(2-)  (intracellular)
   Genes: MetaCyc_GJNO_1454_MONOMER

194. MNXR64033_i, EC 2.3.1.41
   a cis-delta7-C26:1-[acp] + a malonyl-[acp] <=> a cis-delta9-3-oxo-C28:1-[acp] + CO(2) + holo-[acyl-carrier protein]  (intracellular)
   Genes: MetaCyc_GJNO_1677_MONOMER or MetaCyc_GJNO_1681_MONOMER

195. MNXR64035_i, EC 1.1.1.100
   H(+) + a cis-delta9-3-oxo-C28:1-[acp] + NADPH <=> a cis-delta9-3-hydroxyC28:1-[acp] + NADP(+)  (intracellular)

196. 5,6,7,8-Tetrahydrobiopterin:NADP+ oxidoreductase (MNXR7653_i), EC 1.5.1.33
   5,6,7,8-tetrahydrobiopterin + 2 NADP(+) <=> 2 H(+) + biopterin + 2 NADPH  (intracellular)
   Genes: MetaCyc_GJNO_1190_MONOMER

197. RXN-14014
   (4S)-4-hydroxy-2,3,4,5-tetrahydro-(2S)-dipicolinate + NADPH + H(+) <=> (S)-2,3,4,5-tetrahydrodipicolinate(2-) + NADP(+) + H2O  (intracellular)
   Genes: MetaCyc_GJNO_634_MONOMER

198. MNXR3146_i, EC 1.1.1.86
   H(+) + (S)-2-hydroxy-2-ethyl-3-oxobutanoate + NADPH <=> (2R,3R)-2,3-dihydroxy-3-methylpentanoate + NADP(+)  (intracellular)
   Genes: MetaCyc_GJNO_1350_MONOMER

199. MNXR62989_i, EC 1.1.1.100
   H(+) + NADPH + 3-oxo-docosapentaenoyl-CoA <=> NADP(+) + 3-hydroxy-docosapentaenoyl-CoA  (intracellular)
   Genes: MetaCyc_GJNO_1679_MONOMER

200. MNXR62733_i, EC 1.1.1.100
   H(+) + NADPH + 3-oxo-eicosatrienoyl-CoA <=> NADP(+) + 3-hydroxy-eicosatrienoyl-CoA  (intracellular)
   Genes: MetaCyc_GJNO_1679_MONOMER

201. MNXR64086_i, EC 1.1.1.100
   H(+) + a cis-delta17-3-oxo-C36:1-[acp] + NADPH <=> a cis-delta17-3-hydroxyC36:1-[acp] + NADP(+)  (intracellular)
   Genes: MetaCyc_GJNO_1679_MONOMER

202. MNXR20969_i, EC 1.1.1.100
   H(+) + a 3-oxo-cis-Δ9-hexadecenoyl-[acp] + NADPH <=> a 3R-hydroxy cis Δ9-hexadecenoyl-[acp] + NADP(+)  (intracellular)
   Genes: MetaCyc_GJNO_1679_MONOMER

203. MNXR20970_i, EC 4.2.1.59
   a 3R-hydroxy cis Δ9-hexadecenoyl-[acp] <=> a trans-Δ3-cis-Δ9-hexadecenoyl-[acp] + H2O  (intracellular)

204. MNXR64056_i, EC 1.1.1.100
   H(+) + a cis,cis-delta7,25-3-oxo-C44:2-[acp] + NADPH <=> a cis,cis-delta7,25-3-hydroxyC44:2-[acp] + NADP(+)  (intracellular)
   Genes: MetaCyc_GJNO_1679_MONOMER

205. MNXR64080_i, EC 1.1.1.100
   H(+) + a cis-delta5-3-oxo-C24:1-[acp] + NADPH <=> a cis-delta5-3-hydroxyC24:1-[acp] + NADP(+)  (intracellular)
   Genes: MetaCyc_GJNO_1679_MONOMER

206. MNXR64017_i, EC 1.1.1.100
   H(+) + a cis,cis-delta15,33-3-oxo-C52:2-[acp] + NADPH <=> a cis,cis-delta15,33-3-hydroxy C52:2-[acp] + NADP(+)  (intracellular)
   Genes: MetaCyc_GJNO_1679_MONOMER

207. MNXR64024_i, EC 1.1.1.100
   H(+) + a cis,cis-delta5,23-3-oxo-C42:2-[acp] + NADPH <=> a cis,cis-delta5,23-3-hydroxyC42:2-[acp] + NADP(+)  (intracellular)
   Genes: MetaCyc_GJNO_1679_MONOMER

208. MNXR24442_i, EC 1.1.1.100
   NADPH + a 3-oxo-behenoyl-[acp] <=> NADP(+) + a (R)-3-hydroxybehenoyl-[acp]  (intracellular)
   Genes: MetaCyc_GJNO_1679_MONOMER

209. MNXR24505_i, EC 4.2.1.-
   H2O + a trans-docos-2-enoyl-[acp] <=> a (R)-3-hydroxybehenoyl-[acp]  (intracellular)

210. MNXR21510_i, EC 1.1.1.100
   H(+) + a 3-oxo-pimelyl-[acp] methyl ester + NADPH <=> a 3R-hydroxypimelyl-[acp] methyl ester + NADP(+)  (intracellular)

211. MNXR21511_i, EC 4.2.1.59
   a 3R-hydroxypimelyl-[acp] methyl ester <=> an enoylpimelyl-[acp] methyl ester + H2O  (intracellular)

212. MNXR21512_i, EC 1.3.1.10
   H(+) + an enoylpimelyl-[acp] methyl ester + NADPH <=> a pimelyl-[acp] methyl ester + NADP(+)  (intracellular)

213. MNXR21513_i, EC 3.1.1.85
   H(+) + a pimelyl-[acp] + methanol <=> a pimelyl-[acp] methyl ester + H2O  (intracellular)

214. MNXR64040_i, EC 1.1.1.100
   H(+) + a cis,cis-delta7,19-3-oxo-C38:2-[acp] + NADPH <=> a cis,cis-delta7,19-3-hydroxyC38:2-[acp] + NADP(+)  (intracellular)
   Genes: MetaCyc_GJNO_1679_MONOMER

215. MNXR64074_i, EC 1.1.1.100
   H(+) + a cis,cis-delta21,39-3-oxo-C58:2-[acp] + NADPH <=> a cis,cis-delta21,39-3-hydroxyC58:2-[acp] + NADP(+)  (intracellular)
   Genes: MetaCyc_GJNO_1679_MONOMER

216. MNXR64085_i, EC 1.1.1.100
   H(+) + a cis,cis-delta11,29-3-oxo-C48:2-[acp] + NADPH <=> a cis,cis-delta11,29-3-hydroxy C48:2-[acp] + NADP(+)  (intracellular)
   Genes: MetaCyc_GJNO_1679_MONOMER

217. MNXR64091_i, EC 1.1.1.100
   H(+) + a cis,cis-delta19,31-3-oxo-C50:2-[acp] + NADPH <=> a cis,cis-delta19,31-3-hydroxyC50:2-[acp] + NADP(+)  (intracellular)
   Genes: MetaCyc_GJNO_1679_MONOMER

218. MNXR20965_i, EC 1.1.1.100
   H(+) + a 3-oxo-cis-Δ7-tetradecenoyl-[acp] + NADPH <=> a 3R-hydroxy cis Δ7-tetradecenoyl-[acp] + NADP(+)  (intracellular)
   Genes: MetaCyc_GJNO_1679_MONOMER

219. MNXR20966_i, EC 4.2.1.59
   a 3R-hydroxy cis Δ7-tetradecenoyl-[acp] <=> a trans-Δ3-cis-Δ7-tetradecenoyl-[acp] + H2O  (intracellular)

220. MNXR21508_i, EC 1.3.1.10
   H(+) + an enoylglutaryl-[acp] methyl ester + NADPH <=> a glutaryl-[acp] methyl ester + NADP(+)  (intracellular)

221. MNXR37413_i, EC 2.3.1.41
   a 3-oxo-pimelyl-[acp] methyl ester + CO(2) + holo-[acyl-carrier protein] <=> a glutaryl-[acp] methyl ester + a malonyl-[acp]  (intracellular)
   Genes: MetaCyc_GJNO_1677_MONOMER or MetaCyc_GJNO_1681_MONOMER

222. MNXR64084_i, EC 2.3.1.41
   a cis-delta15-C34:1-[acp] + a malonyl-[acp] <=> a cis-delta17-3-oxo-C36:1-[acp] + CO(2) + holo-[acyl-carrier protein]  (intracellular)
   Genes: MetaCyc_GJNO_1677_MONOMER or MetaCyc_GJNO_1681_MONOMER

223. MNXR64009_i, EC 2.3.1.41
   a cis-delta17-C36:1-[acp] + a malonyl-[acp] <=> a cis-delta19-3-oxo-C38:1-[acp] + CO(2) + holo-[acyl-carrier protein]  (intracellular)
   Genes: MetaCyc_GJNO_1677_MONOMER or MetaCyc_GJNO_1681_MONOMER

224. MNXR64012_i, EC 1.1.1.100
   H(+) + a cis-delta19-3-oxo-C38:1-[acp] + NADPH <=> a cis-delta19-3-hydroxyC38:1-[acp] + NADP(+)  (intracellular)

225. MNXR37828_i, EC 1.14.13.-
   3 H(+) + NADP(+) + divinyl protochlorophyllide a <=> NADPH + 131-oxo-magnesium-protoporphyrin IX 13-monomethyl ester  (intracellular)

226. MNXR37827_i, EC 1.14.13.-
   3 H(+) + NADP(+) + 131-oxo-magnesium-protoporphyrin IX 13-monomethyl ester <=> NADPH + 131-hydroxy-magnesium-protoporphyrin IX 13-monomethyl ester  (intracellular)

227. MNXR52397_i, EC 1.14.13.-
   H2O + NADPH + magnesium-protoporphyrin IX 13-monomethyl ester <=> 3 H(+) + NADP(+) + 131-hydroxy-magnesium-protoporphyrin IX 13-monomethyl ester  (intracellular)

228. MNXR64058_i, EC 1.1.1.100
   H(+) + a cis,cis-delta5,17-3-oxo-C36:2-[acp] + NADPH <=> a cis,cis-delta5,17-3-hydroxyC36:2[acp] + NADP(+)  (intracellular)
   Genes: MetaCyc_GJNO_1679_MONOMER

229. MNXR64075_i, EC 1.1.1.100
   H(+) + a cis,cis-delta11,23-3-oxo-C42:2-[acp] + NADPH <=> a cis,cis-delta11,23-3-hydroxyC42:2-[acp] + NADP(+)  (intracellular)
   Genes: MetaCyc_GJNO_1679_MONOMER

230. MNXR23892_i, EC 1.1.1.100
   H(+) + a 3-oxo-cis-vaccenoyl-[acp] + NADPH <=> a (R)-3-hydroxy-cis-vaccenoyl-[acp] + NADP(+)  (intracellular)

231. MNXR23893_i, EC 4.2.1.59
   a (R)-3-hydroxy-cis-vaccenoyl-[acp] <=> a cis-vaccen-2-enoyl-[acp] + H2O  (intracellular)

232. MNXR64031_i, EC 1.1.1.100
   H(+) + a cis,cis-delta13,25-3-oxo-C44:2-[acp] + NADPH <=> a cis,cis-delta13,25-3-hydroxyC44:2-[acp] + NADP(+)  (intracellular)
   Genes: MetaCyc_GJNO_1679_MONOMER

233. MNXR64021_i, EC 1.1.1.100
   H(+) + a cis-delta11-3-oxo-C30:1-[acp] + NADPH <=> a cis-delta11-3-hydroxyC30:1-[acp] + NADP(+)  (intracellular)

234. MNXR64079_i, EC 1.1.1.100
   H(+) + a cis,cis-delta17,29-3-oxo-C48:2-[acp] + NADPH <=> a cis,cis-delta17,29-3-hydroxyC48:2-[acp] + NADP(+)  (intracellular)
   Genes: MetaCyc_GJNO_1679_MONOMER

235. MNXR21506_i, EC 1.1.1.100
   H(+) + a 3-oxo-glutaryl-[acp] methyl ester + NADPH <=> a 3R-hydroxyglutaryl-[acp] methyl ester + NADP(+)  (intracellular)

236. MNXR21507_i, EC 4.2.1.59
   a 3R-hydroxyglutaryl-[acp] methyl ester <=> an enoylglutaryl-[acp] methyl ester + H2O  (intracellular)

237. MNXR23888_i, EC 1.1.1.100
   H(+) + a 3-oxo-petroslinoyl-[acp] + NADPH <=> a (R)-3-hydroxypetroselinoyl-[acp] + NADP(+)  (intracellular)

238. MNXR23889_i, EC 4.2.1.-
   a petrosel-2-enoyl-[acp] + H2O <=> a (R)-3-hydroxypetroselinoyl-[acp]  (intracellular)

239. MNXR64039_i, EC 1.1.1.100
   H(+) + a cis-delta13-3-oxo-C32:1-[acp] + NADPH <=> a cis-delta13-3-hydroxyC32:1-[acp] + NADP(+)  (intracellular)

240. MNXR64051_i, EC 1.1.1.100
   H(+) + a cis-delta15-3-oxo-C34:1-[acp] + NADPH <=> a cis-delta15-3-hydroxyC34:1-[acp] + NADP(+)  (intracellular)

241. MNXR64059_i, EC 1.1.1.100
   H(+) + a cis,cis-delta19,37-3-oxo-C56:2-[acp] + NADPH <=> a cis,cis-delta19,37-3-hydroxy-C56:2-[acp] + NADP(+)  (intracellular)
   Genes: MetaCyc_GJNO_1679_MONOMER

242. MNXR64065_i, EC 1.1.1.100
   H(+) + a cis,cis-delta15,27-3-oxo-C46:2-[acp] + NADPH <=> a cis,cis-delta15,27-3-hydroxyC46:2-[acp] + NADP(+)  (intracellular)
   Genes: MetaCyc_GJNO_1679_MONOMER

243. MNXR64073_i, EC 1.1.1.100
   H(+) + a cis,cis-delta9,27-3-oxo-C46:2-[acp] + NADPH <=> a cis,cis-delta9,27-3-hydroxyC46:2-[acp] + NADP(+)  (intracellular)
   Genes: MetaCyc_GJNO_1679_MONOMER

244. MNXR64052_i, EC 1.1.1.100
   H(+) + a cis-delta7-3-oxo-C26:1-[acp] + NADPH <=> a cis-delta7-3-hydroxyC26:1-[acp] + NADP(+)  (intracellular)

245. MNXR64011_i, EC 1.1.1.100
   H(+) + a cis,cis-delta13,31-3-oxo-C50:2-[acp] + NADPH <=> a cis,cis-delta13,31-3-hydroxy C50:2-[acp] + NADP(+)  (intracellular)
   Genes: MetaCyc_GJNO_1679_MONOMER

246. MNXR64037_i, EC 1.1.1.100
   H(+) + a cis,cis-delta9,21-3-oxo-C40:2-[acp] + NADPH <=> a cis,cis-delta9,21-3-hydroxyC40:2-[acp] + NADP(+)  (intracellular)
   Genes: MetaCyc_GJNO_1679_MONOMER

247. MNXR64025_i, EC 1.1.1.100
   H(+) + a cis,cis-delta17,35-3-oxo-C54:2-[acp] + NADPH <=> a cis,cis-delta17,35-3-hydroxyC54:2-[acp] + NADP(+)  (intracellular)
   Genes: MetaCyc_GJNO_1679_MONOMER

248. MNXR5632_i, EC 1.1.1.-, 1.1.1.42
   H(+) + oxalatosuccinate(3-) + NADPH <=> D-threo-isocitrate(3-) + NADP(+)  (intracellular)
   Genes: MetaCyc_GJNO_1761_MONOMER

249. MNXR444_i, EC 4.2.1.3
   H2O + cis-aconitate(3-) <=> D-threo-isocitrate(3-)  (intracellular)
   Genes: MetaCyc_GJNO_1025_MONOMER

250. RXN-14047
   citrate <=> D-threo-isocitrate(3-)  (intracellular)
   Genes: MetaCyc_GJNO_1025_MONOMER

251. MNXR3074_i, EC 4.1.3.1
   D-threo-isocitrate(3-) <=> succinate(2-) + glyoxylate  (intracellular)

252. MNXR62931_i, EC 1.4.3.19
   H(+) + 2-iminoacetate + H2O <=> NH4(+) + glyoxylate  (intracellular)

253. MNXR22522_i
   2 H2O + acetyl-CoA(4-) <=> 5 H(+) + CoA + glyoxylate  (intracellular)

254. MNXR24226_i
   H(+) + NH4(+) <=> NH4(+)  (intracellular)

255. MNXR20390_i, EC 2.1.2.10
   a [glycine-cleavage complex H protein] N6-aminomethyldihydrolipoyl-L-lysine + (6S)-5,6,7,8-tetrahydrofolate <=> a [glycine-cleavage complex H protein] N6-dihydrolipoyl-L-lysine + NH4(+) + (6R)-5,10-methylenetetrahydrofolate  (intracellular)
   Genes: MetaCyc_GJNO_1545_MONOMER or MetaCyc_GJNO_627_MONOMER

256. MNXR23378_i, EC 1.8.1.4
   H(+) + NADH(2-) + a [glycine-cleavage complex H protein] N6-lipoyl-L-lysine <=> a [glycine-cleavage complex H protein] N6-dihydrolipoyl-L-lysine + NAD(+)  (intracellular)

257. MNXR22914_i, EC 1.1.1.1
   H(+) + NADH(2-) + 3-methylthiopropanal <=> 3-methylthiopropanol + NAD(+)  (intracellular)
   Genes: MetaCyc_GJNO_640_MONOMER or MetaCyc_GJNO_842_MONOMER

258. MNXR10135_i, EC 1.1.1.90
   H(+) + NADH(2-) + 3-chlorobenzaldehyde <=> NAD(+) + 3-chlorobenzyl alcohol  (intracellular)
   Genes: MetaCyc_GJNO_762_MONOMER

259. MNXR61882_i, EC 1.1.1.90
   H(+) + NADH(2-) + an aromatic aldehyde <=> phenol + NAD(+)  (intracellular)
   Genes: MetaCyc_GJNO_762_MONOMER

260. MNXR37719_i, EC 1.5.1.-
   5,6,7,8-tetrahydrobiopterin + NAD(+) <=> H(+) + NADH(2-) + 7,8-dihydrobiopterin  (intracellular)

261. MNXR37718_i, EC 4.2.1.96
   4a-hydroxytetrahydrobiopterin <=> H2O + 7,8-dihydrobiopterin  (intracellular)
   Genes: MetaCyc_GJNO_87_MONOMER

262. MNXR22348_i
   NADH(2-) + H2O <=> (6S)-6beta-hydroxy-1,4,5,6-tetrahydronicotinamide adenine dinucleotide  (intracellular)

263. MNXR22349_i
   NADH(2-) + H2O <=> (6R)-6beta-hydroxy-1,4,5,6-tetrahydronicotinamide adenine dinucleotide  (intracellular)

264. MNXR61625_i
   CoA + 2-oxoglutarate + NAD(+) <=> NADH(2-) + CO(2) + succinyl-CoA  (intracellular)
   Genes: MetaCyc_GJNO_2419_MONOMER

265. MNXR64187_i, EC 6.2.1.5
   ADP + phosphate + succinyl-CoA <=> CoA + succinate(2-) + ATP  (intracellular)
   Genes: MetaCyc_GJNO_54_MONOMER or MetaCyc_GJNO_55_MONOMER or MetaCyc_GJNO_1844_MONOMER or MetaCyc_GJNO_1845_MONOMER

266. MNXR64189_i, EC 1.3.5.1
   succinate(2-) + L-glutamine residue <=> an ubiquinol + fumarate(2-)  (intracellular)
   Genes: MetaCyc_GJNO_2416_MONOMER

267. MNXR63900_i, EC 1.1.5.3
   L-glutamine residue + sn-glycerol 3-phosphate(2-) <=> an ubiquinol + glycerone phosphate  (intracellular)

268. MNXR63948_i, EC 1.3.5.2, 1.3.99.11
   (S)-dihydroorotate + L-glutamine residue <=> an ubiquinol + orotate  (intracellular)
   Genes: MetaCyc_GJNO_2265_MONOMER

269. MNXR21689_i
   fluoroacetaldehyde + glycerone phosphate <=> 5-fluoro-5-deoxy-d-ribulose-1-phosphate  (intracellular)

270. MNXR21688_i, EC 5.3.1.-
   5-fluoro-5-deoxy-D-ribose-1-phosphate <=> 5-fluoro-5-deoxy-d-ribulose-1-phosphate  (intracellular)

271. MNXR55516_i, EC 1.1.5.3, 1.1.99.5
   Ubiquinone-8 + sn-glycerol 3-phosphate(2-) <=> ubiquinol-8 + glycerone phosphate  (intracellular)
   Genes: MetaCyc_GJNO_383_MONOMER

272. MNXR49865_i, EC 1.1.5.3
   glycerone phosphate + an electron-transfer-related quinol <=> an electron-transfer-related quinone + sn-glycerol 3-phosphate(2-)  (intracellular)
   Genes: MetaCyc_GJNO_383_MONOMER

273. MNXR49244_i, EC 1.1.5.-
   pyruvate + an electron-transfer-related quinol <=> an electron-transfer-related quinone + (R)-lactate  (intracellular)

274. RXN-13805
   hexadecanedioyl-CoA: C37H60N7O19P3S + sn-glycerol 3-phosphate(2-) <=> CoA + 1-C16:0-DCA-2-LPA: C19H35O9P  (intracellular)
   Genes: MetaCyc_GJNO_1676_MONOMER

275. MNXR63856_i
   sn-glycerol 1-phosphate(2-) + a diacylglycerol prolipoprotein <=> a prolipoprotein + sn-glycerol 3-phosphate(2-)  (intracellular)
   Genes: MetaCyc_GJNO_115_MONOMER

276. MNXR61799_i, EC 3.4.23.36
   a prolipoprotein + H2O <=> a cleaved lipoprotein signal peptide + lipoprotein  (intracellular)
   Genes: MetaCyc_GJNO_1171_MONOMER or MetaCyc_GJNO_2371_MONOMER

277. Glycerophosphodiester glycerophosphohydrolase (MNXR59196_i), EC 3.1.4.46
   H2O + glycerol 1-phosphodiester <=> H(+) + sn-glycerol 3-phosphate(2-) + a primary alcohol  (intracellular)
   Genes: MetaCyc_GJNO_384_MONOMER

278. phosphate-monoester phosphohydrolase (MNXR56440_i), EC 3.1.3.1, 3.1.3.2
   a primary alcohol + phosphate <=> phosphate monoester (0) + H2O  (intracellular)
   Genes: MetaCyc_GJNO_972_MONOMER

279. Carboxylic-ester hydrolase (MNXR59173_i), EC 3.1.1.1
   H(+) + fatty acid anion + a primary alcohol <=> carboxylic ester + H2O  (intracellular)
   Genes: MetaCyc_GJNO_872_MONOMER or MetaCyc_GJNO_930_MONOMER

280. MNXR57437_i, EC 1.11.2.3
   A + alkyl hydroperoxide <=> 2 a primary alcohol  (intracellular)
   Genes: MetaCyc_GJNO_1258_MONOMER

281. MNXR22505_i, EC 4.3.2.1
   L-canavanine + fumarate(2-) <=> canavaninosuccinate  (intracellular)
   Genes: MetaCyc_GJNO_1890_MONOMER

282. MNXR20784_i, EC 6.3.4.5
   H(+) + canavaninosuccinate + diphosphate(3-) + AMP <=> O-ureidohomoserine + ATP + L-aspartate(1-)  (intracellular)
   Genes: MetaCyc_GJNO_1467_MONOMER

283. MNXR52112_i, EC 1.3.5.4
   succinate(2-) + a menaquinone <=> a menaquinol + fumarate(2-)  (intracellular)
   Genes: MetaCyc_GJNO_2416_MONOMER

284. MNXR62553_i, EC 1.7.5.2
   H2O + dinitrogen oxide + a menaquinone <=> 2 nitric oxide + a menaquinol  (intracellular)
   Genes: MetaCyc_GJNO_1956_MONOMER

285. MNXR52452_i, EC 1.1.5.4
   a menaquinol + oxaloacetate <=> a menaquinone + (S)-malate  (intracellular)

286. MNXR63934_i, EC 1.3.5.3
   protoporphyrinogen(2-) + 3 a menaquinone <=> 3 a menaquinol + Protoporphyrin  (intracellular)

287. MNXR37177_i, EC 1.1.5.4
   a quinone + (S)-malate <=> a quinol + oxaloacetate  (intracellular)
   Genes: MetaCyc_GJNO_457_MONOMER

288. MNXR20228_i, EC 4.1.3.34
   oxaloacetate + a [citrate-lyase] (acetyl form) <=> a [citrate-lyase] (citryl form)  (intracellular)
   Genes: MetaCyc_GJNO_1843_MONOMER

289. MNXR20229_i, EC 2.8.3.10
   citrate + a [citrate-lyase] (acetyl form) <=> a [citrate-lyase] (citryl form) + acetate  (intracellular)
   Genes: MetaCyc_GJNO_1843_MONOMER

290. O3-Acetyl-L-serine acetate-lyase (adding hydrogen sulfide) (MNXR15376_i), EC 2.5.1.47
   2 H(+) + acetate + L-selenocysteine zwitterion <=> H(+) + O-acetyl-L-serine zwitterion + hydrogen selenide  (intracellular)
   Genes: MetaCyc_GJNO_1473_MONOMER

291. MNXR20224_i, EC 6.2.1.22
   acetate + ATP + a [citrate-lyase] (thiol form) <=> diphosphate(3-) + AMP + a [citrate-lyase] (acetyl form)  (intracellular)

292. MNXR19391_i, EC 2.3.1.49
   S-acetylphosphopantotheine(2-) + a [citrate-lyase] (thiol form) <=> D-pantetheine 4'-phosphate + a [citrate-lyase] (acetyl form)  (intracellular)

293. MNXR20227_i, EC 3.1.2.16
   6 H2O + a [citrate-lyase] (acetyl form) <=> 6 acetate + a [citrate-lyase] (thiol form)  (intracellular)

294. MNXR64149_i, EC 6.2.1.-
   diphosphate(3-) + AMP + a straight chain 2,3,4-saturated fatty acyl CoA <=> CoA + ATP + a straight chain 2,3,4-saturated fatty acid  (intracellular)

295. MNXR2041_i, EC 6.2.1.2, 6.2.1.3
   diphosphate(3-) + AMP + octanoyl-CoA(4-) <=> CoA + ATP + octanoate  (intracellular)

296. RXN66-480
   phytenate: C20H37O2 + ATP + CoA <=> phytenoyl-CoA: C41H68N7O17P3S + AMP + diphosphate(3-)  (intracellular)
   Genes: MetaCyc_GJNO_1580_MONOMER or MetaCyc_GJNO_2279_MONOMER

297. RXN66-484
   pristanate + CoA + ATP <=> pristanoyl-CoA + diphosphate(3-) + AMP  (intracellular)

298. MNXR55353_i, EC 6.2.1.3
   diphosphate(3-) + (Z)-15-tetracosenoyl-CoA + AMP <=> CoA + ATP + nervonate  (intracellular)
   Genes: MetaCyc_GJNO_1580_MONOMER or MetaCyc_GJNO_2279_MONOMER

299. MNXR61937_i, EC 6.5.1.1
   diphosphate(3-) + AMP + deoxyribonucleotide <=> deoxyribonucleotide + ATP + (deoxynucleotides)(m)  (intracellular)
   Genes: MetaCyc_GJNO_1920_MONOMER

300. MNXR61938_i, EC 6.5.1.2
   DNA + NAD(+) + (deoxynucleotides)(m) <=> AMP + beta-nicotinamide D-ribonucleotide + (deoxynucleotides)(m)  (intracellular)
   Genes: MetaCyc_GJNO_1920_MONOMER or MetaCyc_GJNO_1784_MONOMER

301. Deoxynucleoside triphosphate:DNA deoxynucleotidyltransferase (MNXR59141_i), EC 2.7.7.31, 2.7.7.49, 2.7.7.7
   2'-deoxyribonucleoside triphosphate + DNA <=> diphosphate(3-) + DNA  (intracellular)
   Genes: MetaCyc_GJNO_2_MONOMER or MetaCyc_GJNO_149_MONOMER or MetaCyc_GJNO_452_MONOMER or MetaCyc_GJNO_461_MONOMER or MetaCyc_GJNO_1160_MONOMER or MetaCyc_GJNO_1428_MONOMER or MetaCyc_GJNO_1498_MONOMER or MetaCyc_GJNO_2017_MONOMER or MetaCyc_GJNO_2221_MONOMER

302. MNXR36846_i, EC 3.1.11.2
   DNA <=> DNA + a nucleoside monophosphate  (intracellular)
   Genes: MetaCyc_GJNO_26_MONOMER or MetaCyc_GJNO_2234_MONOMER

303. MNXR61639_i, EC 3.1.13.3
   H2O + oligonucleotide <=> a nucleoside monophosphate  (intracellular)
   Genes: MetaCyc_GJNO_85_MONOMER

304. MNXR61634_i, EC 3.1.11.1
   H2O + DNA <=> DNA + a nucleoside monophosphate  (intracellular)
   Genes: MetaCyc_GJNO_691_MONOMER

305. MNXR38001_i, EC 3.1.13.5
   a tRNA precursor with a 5' extension and a short 3' extension <=> a tRNA precursor with a 5' extension + a nucleoside monophosphate  (intracellular)

306. MNXR37944_i, EC 3.1.13.1
   a tRNA precursor with a 5' extension and a long 3' trailer <=> a tRNA precursor with a 5' extension + a nucleoside monophosphate  (intracellular)
   Genes: MetaCyc_GJNO_362_MONOMER

307. MNXR24308_i, EC 3.1.26.5
   a tRNA precursor with a 5' extension <=> a single-stranded RNA + an uncharged tRNA  (intracellular)
   Genes: MetaCyc_GJNO_403_MONOMER

308. MNXR19665_i, EC 3.1.26.5
   a tRNA precursor with a 5' extension and a short 3' extension <=> a single-stranded RNA + a tRNA precursor with a short 3' extension  (intracellular)
   Genes: MetaCyc_GJNO_403_MONOMER

309. MNXR19663_i, EC 3.1.26.3
   RNase III mRNA processing substrate <=> RNase III processing product mRNA + 2 a single-stranded RNA  (intracellular)
   Genes: MetaCyc_GJNO_2369_MONOMER

310. MNXR38002_i, EC 3.1.13.5
   a tRNA precursor with a short 3' extension <=> an uncharged tRNA + a nucleoside monophosphate  (intracellular)

311. MNXR38000_i, EC 2.7.7.56
   ribonucleoside diphosphate + an uncharged tRNA <=> a tRNA precursor with a short 3' extension + phosphate  (intracellular)
   Genes: MetaCyc_GJNO_1645_MONOMER or MetaCyc_GJNO_285_MONOMER

312. MNXR37998_i, EC 3.1.13.1
   a tRNA precursor with a 5' extension and a long 3' trailer <=> a tRNA precursor with a 5' extension and a short 3' extension + a nucleoside monophosphate  (intracellular)
   Genes: MetaCyc_GJNO_180_MONOMER

313. MNXR24313_i, EC 3.1.26.12
   a polycistronic tRNA precursor <=> a tRNA precursor with a 5' extension and a short 3' extension + a polycistronic tRNA precursor  (intracellular)
   Genes: MetaCyc_GJNO_1487_MONOMER

314. MNXR37999_i, EC 2.7.7.56
   ribonucleoside diphosphate + a tRNA precursor with a 5' extension <=> a tRNA precursor with a 5' extension and a short 3' extension + phosphate  (intracellular)
   Genes: MetaCyc_GJNO_1645_MONOMER or MetaCyc_GJNO_285_MONOMER

315. MNXR24306_i, EC 3.1.26.12
   a polycistronic tRNA precursor <=> a polycistronic tRNA precursor + a tRNA precursor with a 5' extension and a long 3' trailer  (intracellular)
   Genes: MetaCyc_GJNO_1487_MONOMER

316. MNXR61637_i, EC 3.1.11.6
   H2O + single-stranded DNA <=> a single-stranded oligodeoxyribonucleotide + a nucleoside monophosphate  (intracellular)
   Genes: MetaCyc_GJNO_1184_MONOMER or MetaCyc_GJNO_1197_MONOMER

317. MNXR61655_i, EC 3.1.26.4
   H2O + a RNA-DNA hybrid <=> DNA + a nucleoside monophosphate  (intracellular)
   Genes: MetaCyc_GJNO_148_MONOMER or MetaCyc_GJNO_1738_MONOMER

318. MNXR36914_i, EC 3.2.2.23
   DNA + 2,6-diamino-5-formamido-4-hydroxypyrimidine <=> a DNA containing ring-opened 7-methylguanine + H2O  (intracellular)
   Genes: MetaCyc_GJNO_2598_MONOMER

319. MNXR36856_i, EC 3.1.21.3
   ATP + DNA <=> ADP + a double stranded DNA with 5'-terminal phosphate + phosphate  (intracellular)
   Genes: MetaCyc_GJNO_396_MONOMER or MetaCyc_GJNO_398_MONOMER or MetaCyc_GJNO_2541_MONOMER or MetaCyc_GJNO_2544_MONOMER or MetaCyc_GJNO_2571_MONOMER or MetaCyc_GJNO_2572_MONOMER

320. MNXR24844_i, EC 2.7.7.72
   ATP + a tRNA precursor + 2 CTP(3-) <=> 3 diphosphate(3-) + a tRNA containing a 3' CCA end  (intracellular)
   Genes: MetaCyc_GJNO_1645_MONOMER

321. MNXR20824_i, EC 3.5.4.n2
   H2O + GTP <=> H(+) + diphosphate(3-) + 7,8-dihydro-D-neopterin 2',3'-cyclic phosphate(1-) + formate  (intracellular)
   Genes: MetaCyc_GJNO_1188_MONOMER

322. GTP 7,8-8,9-dihydrolase (MNXR2834_i), EC 3.5.4.16
   H2O + GTP <=> H(+) + formate + 7,8-dihydroneopterin 3'-triphosphate(4-)  (intracellular)
   Genes: MetaCyc_GJNO_1188_MONOMER

323. glycinamide ribonucleotide transformylase (MNXR2552_i), EC 2.1.2.-
   H(+) + N(2)-formyl-N(1)-(5-phospho-D-ribosyl)glycinamide(2-) + ADP + phosphate <=> ATP + formate + N(1)-(5-phospho-D-ribosyl)glycinamide(1-)  (intracellular)
   Genes: MetaCyc_GJNO_889_MONOMER